One subsystem of AGORA2 Salmonella enterica subsp enterica serovar Enteritidis str CDC 2010K 1594, a genome-scale metabolic model of Salmonella enterica subsp enterica serovar Enteritidis str CDC 2010K 1594, version 2.01: 4 reactions and 3 genes.

- 4-Aminobutanal + H2O + NAD+ => 4-Aminobutanoate + 2 H+ + NADH in the cytosol. Aminobutyraldehyde Dehydrogenase (EC 1.2.1.-, 1.2.1.19, 1.2.1.3), encoded by SEEE1594_RS31910 or SEEE1594_RS41065.
- 4-Aminobutanal + H2O + NADP+ <=> 4-Aminobutanoate + 2 H+ + NADPH in the cytosol. 4-Aminobutyraldehyde:nad[c]+ oxidoreductase (EC 1.2.1.3), encoded by SEEE1594_RS31910.
- L-aspartate + H+ => beta-alanine + CO2 in the cytosol. Aspartate 1-Decarboxylase (EC 4.1.1.11, 4.1.1.15), encoded by 882874.3.586.peg.
- beta-Aminopropion aldehyde + H2O + NAD+ => beta-alanine + 2 H+ + NADH in the cytosol. Beta-Aminopropion Aldehyde:NAD+ Oxidoreductase, encoded by SEEE1594_RS31910.

Genes: SEEE1594_RS31910, SEEE1594_RS41065, 882874.3.586.peg

Subsystem: Beta-alanine metabolism